AGORA 1.03 Bifidobacterium animalis lactis V9: CoA synthesis
Organism: Bifidobacterium animalis lactis V9
7 reactions and 6 genes.

1. acyl-carrier protein synthase, EC 2.7.8.7
   apoprotein + CoA → acyl carrier protein + H+ + adenosine 3,5-bismonophosphate(4-)  (cytosol)
   Genes: 573236.5.peg.332

2. 2 dehydropantoate 2 reductase
   2-Dehydropantoate + H+ + NADPH ⇌ NADP+ + (R)-Pantoate  (cytosol)
   Genes: 573236.5.peg.1292 or 573236.5.peg.150

3. Pantothenate Kinase, EC 2.7.1.33
   ATP + (R)-Pantothenate → D-4-Phosphopantothenate + ADP + H+  (cytosol)
   Genes: 573236.5.peg.573

4. Phosphopantothenate-Cysteine Ligase, EC 6.3.2, 6.3.2.5
   D-4-Phosphopantothenate + ATP + L-cysteine → N-((R)-4-Phosphopantothenoyl)-L-cysteine + AMP + H+ + Diphosphate  (cytosol)

5. Phosphopantothenoylcysteine Decarboxylase, EC 4.1.1.36
   N-((R)-4-Phosphopantothenoyl)-L-cysteine + H+ → CO2 + Pantetheine 4-phosphate  (cytosol)

6. Phosphopantetheine Adenylyltransferase (Ec 2.7.7.3)
   ATP + H+ + Pantetheine 4-phosphate → Dephospho-CoA + Diphosphate  (cytosol)
   Genes: 573236.5.peg.293

7. Dephospho Coenzyme A Kinase, EC 2.7.1.24
   ATP + Dephospho-CoA → ADP + CoA + H+  (cytosol)
   Genes: 573236.5.peg.995